One subsystem of Prokaryote_Universal (emmamglass/reconstructor), a genome-scale metabolic model of an organism or community that the file does not name: 3 reactions.
The model file names no subsystems; reactions are grouped by the subsystem or pathway that their identifiers have in BiGG, VMH, KEGG or MetaCyc, so a group may be only a fragment of its pathway.

1. R602-RXN, EC 1.14.12.-
   NADH + O2 + H+ + Dibenzo-p-dioxin -> NAD + 4,4a-dihydroxy-dihydro-dibenzo-p-dioxin  (cytosol)

2. R603-RXN
   4,4a-dihydroxy-dihydro-dibenzo-p-dioxin <-> 2,2',3-Trihydroxydiphenylether  (cytosol)

3. rxn46353_c
   H2O + 2-Hydroxy-6-oxo-6-(2-hydroxyphenoxy)-hexa-2,4-dienoate -> H+ + Catechol + (2Z,4E)-2-hydroxyhexa-2,4-dienedioate  (cytosol)

Subsystem: dibenzo-p-dioxin degradation